Methionine Metabolism in an organism or community that the file does not name
Subsystem of JX_bin_29_pep (JianfengLiu1/Biohydrogen_GEMs_iMeta), a genome-scale metabolic model of an organism or community that the file does not name. It holds 4 reactions and 7 genes.
The model file names no subsystems; reactions are grouped by the subsystem or pathway that their identifiers have in BiGG, VMH, KEGG or MetaCyc, so a group may be only a fragment of its pathway.

1. MS_1
   L-Homocysteine + 5 Methyltetrahydropteroyltri L glutamate C25H36N8O12 ⇌ Tetrahydropteroyltri L glutamate C24H34N8O12 + L-Methionine  (cytosol)
   Genes: JX_bin_29_GM000255

2. Methionine adenosyltransferase, EC 2.5.1.6
   ATP + H2O + L-Methionine → S-Adenosyl-L-methionine + Phosphate + Diphosphate  (cytosol)
   Genes: JX_bin_29_GM000104 or JX_bin_29_GM000467

3. Cytosine 5 methyltransferase, EC 2.1.1.37
   S-Adenosyl-L-methionine + Cytosine ⇌ 5-Methylcytosine + S-Adenosyl-L-homocysteine + H+  (cytosol)
   Genes: JX_bin_29_GM000320 or JX_bin_29_GM000445 or JX_bin_29_GM000852

4. Homocysteine S-methyltransferase, EC 2.1.1.10
   S-Adenosyl-L-methionine + L-Homocysteine → S-Adenosyl-L-homocysteine + H+ + L-Methionine  (cytosol)
   Genes: JX_bin_29_GM000071

Genes: JX_bin_29_GM000320, JX_bin_29_GM000445, JX_bin_29_GM000852, JX_bin_29_GM000071, JX_bin_29_GM000104, JX_bin_29_GM000467, JX_bin_29_GM000255